Phenylalanine metabolism - Acidithiobacillus ferrooxidans ATCC 23270
KEGG pathway afr00360
Organism: Acidithiobacillus ferrooxidans ATCC 23270 (Prokaryotes > Bacteria > other Pseudomonadota > Acidithiobacillus)
Genes are placed on KEGG's reference pathway by orthology. The organism may not use every step.
Class: Metabolism > Amino acid metabolism

Reactions
* trans-Cinnamate => cis-3-(3-Carboxyethenyl)-3,5-cyclohexadiene-1,2-diol. trans-Cinnamate + Oxygen + NADH + H+ <=> cis-3-(3-Carboxyethenyl)-3,5-cyclohexadiene-1,2-diol + NAD+ (R06783, EC 1.14.12.19). Catalysed by 3-phenylpropionate/trans-cinnamate dioxygenase ferredoxin reductase component: AFE_0859.
* Phenylpropanoate => cis-3-(Carboxy-ethyl)-3,5-cyclo-hexadiene-1,2-diol. Phenylpropanoate + Oxygen + NADH + H+ <=> cis-3-(Carboxy-ethyl)-3,5-cyclo-hexadiene-1,2-diol + NAD+ (R06782, EC 1.14.12.19). Catalysed by 3-phenylpropionate/trans-cinnamate dioxygenase ferredoxin reductase component: AFE_0859.
* Phenylpyruvate <=> L-Phenylalanine. L-Phenylalanine + 2-Oxoglutarate <=> Phenylpyruvate + L-Glutamate (R00694, EC 2.6.1.1, 2.6.1.9). Catalysed by aspartate aminotransferase: aspC (AFE_2022); histidinol-phosphate aminotransferase: hisC-2 (AFE_0898), hisC-1 (AFE_3042).
